Metabolic pathways - Aquitalea magnusonii (part 4 of 8)
KEGG pathway amah01100
Organism: Aquitalea magnusonii (Prokaryotes > Bacteria > Betaproteobacteria > Aquitalea)
Genes are placed on KEGG's reference pathway by orthology. The organism may not use every step.

## Reductive citrate cycle (Arnon-Buchanan cycle) (module M00173, partly present)
2. Pyruvate <=> Phosphoenolpyruvate. ATP + Pyruvate + H2O <=> AMP + Phosphoenolpyruvate + Orthophosphate (R00199, EC 2.7.9.2). Catalysed by pyruvate, water dikinase: DLM_3159.
3. Phosphoenolpyruvate <=> Oxaloacetate. Orthophosphate + Oxaloacetate <=> H2O + Phosphoenolpyruvate + CO2 (R00345, EC 4.1.1.31). Catalysed by phosphoenolpyruvate carboxylase: DLM_4124.
4. Oxaloacetate <=> (S)-Malate. Reaction R00342 (DLM_0346), as in step 6 of module M00012.
5. (S)-Malate <=> Fumarate. Reaction R01082 (DLM_2933, DLM_2187), as in step 9 of module M00009.
6. Fumarate <=> Succinate. Reaction R02164 (DLM_0350, DLM_0351, DLM_0349), as in step 8 of module M00009.
7. Succinate <=> Succinyl-CoA. Reaction R00405 (DLM_0360, DLM_0359), as in step 7 of module M00009.
8. Succinyl-CoA <=> 2-Oxoglutarate. Reaction R01197. No gene is listed for this step.
9. 2-Oxoglutarate <=> Isocitrate. Reaction R00267 (DLM_3299, DLM_3300), as in step 3 of module M00010.
10. Isocitrate <=> cis-Aconitate. Reaction R01900 (DLM_2188, DLM_2020), as in step 2 of module M00010.
11. cis-Aconitate <=> Citrate. Reaction R01325 (DLM_2188, DLM_2020), as in step 2 of module M00010.
12. Citrate <=> (3S)-Citryl-CoA. Reaction R01322. No gene is listed for this step.
13. (3S)-Citryl-CoA <=> Oxaloacetate + Acetyl-CoA. Reaction R00354. No gene is listed for this step.

## Cobalamin biosynthesis, anaerobic, uroporphyrinogen III => sirohydrochlorin => cobyrinate a,c-diamide (module M00924, partly present)
1. Uroporphyrinogen III <=> Precorrin 2. Reaction R03194 (DLM_3546, DLM_1921, DLM_2766, DLM_4121), as in step 6 of module M00846.
2. Precorrin 2 <=> Sirohydrochlorin. Reaction R03947 (DLM_3546), as in step 7 of module M00846.
3. Sirohydrochlorin <=> Cobalt-sirohydrochlorin. Reaction R05807. No gene is listed for this step.
4. Cobalt-sirohydrochlorin <=> Cobalt-factor III. Cobalt-sirohydrochlorin + S-Adenosyl-L-methionine <=> Cobalt-factor III + S-Adenosyl-L-homocysteine (R05808, EC 2.1.1.151). Catalysed by precorrin-2/cobalt-factor-2 C20-methyltransferase: DLM_2221.
5. Cobalt-factor III <=> Cobalt-precorrin 4. Reaction R11580. No gene is listed for this step.
6. Cobalt-precorrin 4 <=> Cobalt-precorrin 5A. Cobalt-precorrin 4 + S-Adenosyl-L-methionine <=> Cobalt-precorrin 5A + S-Adenosyl-L-homocysteine (R05810, EC 2.1.1.271). Catalysed by precorrin-4/cobalt-precorrin-4 C11-methyltransferase: DLM_2222.
7. Cobalt-precorrin 5A <=> Cobalt-precorrin 5B. Cobalt-precorrin 5A + H2O <=> Cobalt-precorrin 5B + Acetaldehyde (R07772, EC 3.7.1.12). Catalysed by cobalt-precorrin 5A hydrolase: DLM_2223.
8. Cobalt-precorrin 5B <=> Cobalt-precorrin 6. Cobalt-precorrin 5B + S-Adenosyl-L-methionine <=> Cobalt-precorrin 6 + S-Adenosyl-L-homocysteine (R07773, EC 2.1.1.195). Catalysed by cobalt-precorrin-5B (C1)-methyltransferase: DLM_2220.
9. Cobalt-precorrin 6 <=> Cobalt-dihydro-precorrin 6. Reaction R05812. No gene is listed for this step.
10. Cobalt-dihydro-precorrin 6 <=> Cobalt-precorrin 7. Reaction R07774. No gene is listed for this step.
11. Cobalt-precorrin 7 <=> Cobalt-precorrin 8. Cobalt-precorrin 7 + S-Adenosyl-L-methionine <=> Cobalt-precorrin 8 + S-Adenosyl-L-homocysteine (R07775, EC 2.1.1.289). Catalysed by cobalt-precorrin-7 (C5)-methyltransferase: DLM_2218.
12. Cobalt-precorrin 8 <=> Cobyrinate (R05814, EC 5.4.99.60). Catalysed by precorrin-8X/cobalt-precorrin-8 methylmutase: DLM_2219.
13. Cobyrinate <=> Cob(II)yrinate a,c diamide. Cobyrinate + 2 L-Glutamine + 2 ATP + 2 H2O <=> Cob(II)yrinate a,c diamide + 2 L-Glutamate + 2 ADP + 2 Orthophosphate (R05815, EC 6.3.5.11). Catalysed by cobyrinic acid a,c-diamide synthase: DLM_2227.

## Riboflavin biosynthesis, plants and bacteria, GTP => riboflavin/FMN/FAD (module M00125, partly present)
1. GTP <=> 2,5-Diamino-6-(5-phospho-D-ribosylamino)pyrimidin-4(3H)-one. GTP + 4 H2O <=> Formate + 2,5-Diamino-6-(5-phospho-D-ribosylamino)pyrimidin-4(3H)-one + 2 Orthophosphate (R00425, EC 3.5.4.25). Catalysed by GTP cyclohydrolase II: DLM_0755; 3,4-dihydroxy 2-butanone 4-phosphate synthase / GTP cyclohydrolase II: DLM_2002.
2. 2,5-Diamino-6-(5-phospho-D-ribosylamino)pyrimidin-4(3H)-one <=> 5-Amino-6-(5'-phosphoribosylamino)uracil. 2,5-Diamino-6-(5-phospho-D-ribosylamino)pyrimidin-4(3H)-one + H2O <=> 5-Amino-6-(5'-phosphoribosylamino)uracil + Ammonia (R03459, EC 3.5.4.26). Catalysed by diaminohydroxyphosphoribosylaminopyrimidine deaminase / 5-amino-6-(5-phosphoribosylamino)uracil reductase: DLM_0462.
3. 5-Amino-6-(5'-phosphoribosylamino)uracil <=> 5-Amino-6-(5'-phospho-D-ribitylamino)uracil. 5-Amino-6-(5'-phospho-D-ribitylamino)uracil + NADP+ <=> 5-Amino-6-(5'-phosphoribosylamino)uracil + NADPH + H+ (R03458, EC 1.1.1.193). Catalysed by diaminohydroxyphosphoribosylaminopyrimidine deaminase / 5-amino-6-(5-phosphoribosylamino)uracil reductase: DLM_0462.
4. 5-Amino-6-(5'-phospho-D-ribitylamino)uracil <=> 5-Amino-6-(1-D-ribitylamino)uracil. Reaction R07280. No gene is listed for this step.
5. New starting compound: D-Ribulose 5-phosphate <=> L-3,4-Dihydroxybutan-2-one 4-phosphate. D-Ribulose 5-phosphate <=> L-3,4-Dihydroxybutan-2-one 4-phosphate + Formate (R07281, EC 4.1.99.12). Catalysed by 3,4-dihydroxy 2-butanone 4-phosphate synthase: DLM_1528, DLM_4354; 3,4-dihydroxy 2-butanone 4-phosphate synthase / GTP cyclohydrolase II: DLM_2002.
6. 5-Amino-6-(1-D-ribitylamino)uracil + L-3,4-Dihydroxybutan-2-one 4-phosphate <=> 6,7-Dimethyl-8-(D-ribityl)lumazine. 5-Amino-6-(1-D-ribitylamino)uracil + L-3,4-Dihydroxybutan-2-one 4-phosphate <=> 6,7-Dimethyl-8-(D-ribityl)lumazine + 2 H2O + Orthophosphate (R04457, EC 2.5.1.78). Catalysed by 6,7-dimethyl-8-ribityllumazine synthase: DLM_2001.
7. 6,7-Dimethyl-8-(D-ribityl)lumazine <=> Riboflavin. 2 6,7-Dimethyl-8-(D-ribityl)lumazine <=> Riboflavin + 5-Amino-6-(1-D-ribitylamino)uracil (R00066, EC 2.5.1.9). Catalysed by riboflavin synthase: DLM_2003.
8. Riboflavin <=> FMN. ATP + Riboflavin <=> ADP + FMN (R00549, EC 2.7.1.26). Catalysed by riboflavin kinase / FMN adenylyltransferase: DLM_3061.
9. FMN <=> FAD. ATP + FMN <=> Diphosphate + FAD (R00161, EC 2.7.7.2). Catalysed by riboflavin kinase / FMN adenylyltransferase: DLM_3061.

## KDO2-lipid A biosynthesis, Raetz pathway, LpxL-LpxM type (module M00060, partly present)
1. UDP-N-acetyl-alpha-D-glucosamine <=> UDP-3-O-(3-hydroxytetradecanoyl)-N-acetylglucosamine. (3R)-3-Hydroxytetradecanoyl-[acyl-carrier protein] + UDP-N-acetyl-alpha-D-glucosamine <=> Acyl-carrier protein + UDP-3-O-(3-hydroxytetradecanoyl)-N-acetylglucosamine (R04567, EC 2.3.1.129). Catalysed by UDP-N-acetylglucosamine acyltransferase: DLM_1964.
2. UDP-3-O-(3-hydroxytetradecanoyl)-N-acetylglucosamine <=> UDP-3-O-(3-hydroxytetradecanoyl)-D-glucosamine. UDP-3-O-(3-hydroxytetradecanoyl)-N-acetylglucosamine + H2O <=> UDP-3-O-(3-hydroxytetradecanoyl)-D-glucosamine + Acetate (R04587, EC 3.5.1.108). Catalysed by UDP-3-O-[3-hydroxymyristoyl] N-acetylglucosamine deacetylase: DLM_4203.
3. UDP-3-O-(3-hydroxytetradecanoyl)-D-glucosamine <=> UDP-2,3-bis(3-hydroxytetradecanoyl)glucosamine. UDP-3-O-(3-hydroxytetradecanoyl)-D-glucosamine + (3R)-3-Hydroxytetradecanoyl-[acyl-carrier protein] <=> UDP-2,3-bis(3-hydroxytetradecanoyl)glucosamine + Acyl-carrier protein (R04550, EC 2.3.1.191). Catalysed by UDP-3-O-[3-hydroxymyristoyl] glucosamine N-acyltransferase: DLM_1966.
4. UDP-2,3-bis(3-hydroxytetradecanoyl)glucosamine <=> Lipid X. UDP-2,3-bis(3-hydroxytetradecanoyl)glucosamine + H2O <=> UMP + Lipid X (R04549, EC 3.6.1.54). Catalysed by UDP-2,3-diacylglucosamine hydrolase: DLM_0680.
5. UDP-2,3-bis(3-hydroxytetradecanoyl)glucosamine + Lipid X <=> Lipid A disaccharide. UDP-2,3-bis(3-hydroxytetradecanoyl)glucosamine + Lipid X <=> UDP + Lipid A disaccharide (R04606, EC 2.4.1.182). Catalysed by lipid-A-disaccharide synthase: DLM_1963.
6. Lipid A disaccharide <=> 2,3,2'3'-Tetrakis(3-hydroxytetradecanoyl)-D-glucosaminyl-1,6-beta-D-glucosamine 1,4'-bisphosphate. Reaction R04657. No gene is listed for this step.
7. 2,3,2'3'-Tetrakis(3-hydroxytetradecanoyl)-D-glucosaminyl-1,6-beta-D-glucosamine 1,4'-bisphosphate <=> 3-Deoxy-D-manno-octulosonyl-lipid IV(A). 2,3,2'3'-Tetrakis(3-hydroxytetradecanoyl)-D-glucosaminyl-1,6-beta-D-glucosamine 1,4'-bisphosphate + CMP-3-deoxy-D-manno-octulosonate <=> 3-Deoxy-D-manno-octulosonyl-lipid IV(A) + CMP (R04658, EC 2.4.99.12). Catalysed by 3-deoxy-D-manno-octulosonic-acid transferase: DLM_3982.
8. 3-Deoxy-D-manno-octulosonyl-lipid IV(A) <=> KDO2-lipid IVA. 3-Deoxy-D-manno-octulosonyl-lipid IV(A) + CMP-3-deoxy-D-manno-octulosonate <=> KDO2-lipid IVA + CMP (R05074, EC 2.4.99.13). Catalysed by 3-deoxy-D-manno-octulosonic-acid transferase: DLM_3982.
9. KDO2-lipid IVA <=> Lauroyl-KDO2-lipid IV(A). Dodecanoyl-[acyl-carrier protein] + KDO2-lipid IVA <=> Lauroyl-KDO2-lipid IV(A) + Acyl-carrier protein (R05146, EC 2.3.1.241). Catalysed by Kdo2-lipid IVA lauroyltransferase/acyltransferase: DLM_0064, DLM_0065.
10. Lauroyl-KDO2-lipid IV(A) <=> KDO2-lipid A. Reaction R05075. No gene is listed for this step.

## Methionine biosynthesis, aspartate => homoserine => methionine (module M00017, partly present)
1. L-Aspartate <=> 4-Phospho-L-aspartate. Reaction R00480 (DLM_0221), as in step 1 of module M00016.
2. 4-Phospho-L-aspartate <=> L-Aspartate 4-semialdehyde. Reaction R02291 (DLM_2461, DLM_2462), as in step 2 of module M00016.
3. L-Aspartate 4-semialdehyde <=> L-Homoserine. Reaction R01773 (DLM_0184), as in step 3 of module M00018. Alternatively: Reaction R01775 (DLM_0184), as in step 3 of module M00018.
4. L-Homoserine <=> O-Succinyl-L-homoserine. Succinyl-CoA + L-Homoserine <=> CoA + O-Succinyl-L-homoserine (R01777, EC 2.3.1.46). Catalysed by homoserine O-acetyltransferase/O-succinyltransferase: DLM_3557.
5. O-Succinyl-L-homoserine <=> L-Cystathionine. Reaction R03260. No gene is listed for this step.
6. From the product of step 3: L-Homoserine <=> O-Phospho-L-homoserine. Reaction R01771 (DLM_3607), as in step 4 of module M00018.
7. O-Phospho-L-homoserine <=> L-Cystathionine. Reaction R13363. No gene is listed for this step.
8. L-Cystathionine <=> L-Homocysteine. Reaction R01286. No gene is listed for this step.
9. L-Homocysteine <=> L-Methionine. 5-Methyltetrahydrofolate + L-Homocysteine <=> Tetrahydrofolate + L-Methionine (R00946, EC 2.1.1.13). Catalysed by 5-methyltetrahydrofolate--homocysteine methyltransferase: DLM_3861. Alternatively: 5-Methyltetrahydropteroyltri-L-glutamate + L-Homocysteine <=> Tetrahydropteroyltri-L-glutamate + L-Methionine (R04405, EC 2.1.1.14). Catalysed by 5-methyltetrahydropteroyltriglutamate--homocysteine methyltransferase: DLM_3086.

## C5 isoprenoid biosynthesis, non-mevalonate pathway (module M00096, partly present)
1. D-Glyceraldehyde 3-phosphate + Pyruvate <=> 1-Deoxy-D-xylulose 5-phosphate. Pyruvate + D-Glyceraldehyde 3-phosphate <=> 1-Deoxy-D-xylulose 5-phosphate + CO2 (R05636, EC 2.2.1.7). Catalysed by 1-deoxy-D-xylulose-5-phosphate synthase: DLM_2540.
2. 1-Deoxy-D-xylulose 5-phosphate <=> 2-C-Methyl-D-erythritol 4-phosphate. 2-C-Methyl-D-erythritol 4-phosphate + NADP+ <=> 1-Deoxy-D-xylulose 5-phosphate + NADPH + H+ (R05688, EC 1.1.1.267). Catalysed by 1-deoxy-D-xylulose-5-phosphate reductoisomerase: DLM_1970.
3. 2-C-Methyl-D-erythritol 4-phosphate <=> 4-(Cytidine 5'-diphospho)-2-C-methyl-D-erythritol. 2-C-Methyl-D-erythritol 4-phosphate + CTP <=> 4-(Cytidine 5'-diphospho)-2-C-methyl-D-erythritol + Diphosphate (R05633, EC 2.7.7.60). Catalysed by 2-C-methyl-D-erythritol 4-phosphate cytidylyltransferase: DLM_0439.
4. 4-(Cytidine 5'-diphospho)-2-C-methyl-D-erythritol <=> 2-Phospho-4-(cytidine 5'-diphospho)-2-C-methyl-D-erythritol. 4-(Cytidine 5'-diphospho)-2-C-methyl-D-erythritol + ATP <=> 2-Phospho-4-(cytidine 5'-diphospho)-2-C-methyl-D-erythritol + ADP (R05634, EC 2.7.1.148). Catalysed by 4-diphosphocytidyl-2-C-methyl-D-erythritol kinase: DLM_3412.
5. 2-Phospho-4-(cytidine 5'-diphospho)-2-C-methyl-D-erythritol <=> 2-C-Methyl-D-erythritol 2,4-cyclodiphosphate. 2-Phospho-4-(cytidine 5'-diphospho)-2-C-methyl-D-erythritol <=> 2-C-Methyl-D-erythritol 2,4-cyclodiphosphate + CMP (R05637, EC 4.6.1.12). Catalysed by 2-C-methyl-D-erythritol 2,4-cyclodiphosphate synthase: DLM_0440.
6. 2-C-Methyl-D-erythritol 2,4-cyclodiphosphate <=> 1-Hydroxy-2-methyl-2-butenyl 4-diphosphate. 2-C-Methyl-D-erythritol 2,4-cyclodiphosphate + 2 Reduced ferredoxin <=> 1-Hydroxy-2-methyl-2-butenyl 4-diphosphate + H2O + 2 Oxidized ferredoxin (R08689, EC 1.17.7.1). Catalysed by (E)-4-hydroxy-3-methylbut-2-enyl-diphosphate synthase: DLM_0569. Alternatively: 1-Hydroxy-2-methyl-2-butenyl 4-diphosphate + H2O + Oxidized flavodoxin <=> 2-C-Methyl-D-erythritol 2,4-cyclodiphosphate + Reduced flavodoxin (R10859, EC 1.17.7.3). Catalysed by (E)-4-hydroxy-3-methylbut-2-enyl-diphosphate synthase: DLM_0569.
7. 1-Hydroxy-2-methyl-2-butenyl 4-diphosphate <=> Isopentenyl diphosphate. 1-Hydroxy-2-methyl-2-butenyl 4-diphosphate + 2 Reduced ferredoxin + 2 H+ <=> Isopentenyl diphosphate + 2 Oxidized ferredoxin + H2O (R05884, EC 1.17.7.4). Catalysed by 4-hydroxy-3-methylbut-2-en-1-yl diphosphate reductase: DLM_3058.
8. Isopentenyl diphosphate <=> Dimethylallyl diphosphate. Reaction R01123. No gene is listed for this step.

## Heme biosynthesis, bacteria, glutamyl-tRNA => coproporphyrin III => heme (module M00926, partly present)
1. L-Glutamyl-tRNA(Glu) <=> (S)-4-Amino-5-oxopentanoate. Reaction R04109 (DLM_4054), as in step 2 of module M00121.
2. (S)-4-Amino-5-oxopentanoate <=> 5-Aminolevulinate. Reaction R02272 (DLM_1852, DLM_3378, DLM_3998), as in step 3 of module M00121.
3. 5-Aminolevulinate <=> Porphobilinogen. Reaction R00036 (DLM_3021), as in step 4 of module M00121.
4. Porphobilinogen <=> Hydroxymethylbilane. Reaction R00084 (DLM_4123), as in step 5 of module M00121.
5. Hydroxymethylbilane <=> Uroporphyrinogen III. Reaction R03165 (DLM_4122), as in step 6 of module M00121.
6. Uroporphyrinogen III <=> Coproporphyrinogen III. Reaction R03197 (DLM_0155), as in step 7 of module M00121.
7. Coproporphyrinogen III <=> Coproporphyrin III. Coproporphyrinogen III + 3 Oxygen <=> Coproporphyrin III + 3 Hydrogen peroxide (R04178, EC 1.3.3.15). Catalysed by protoporphyrinogen/coproporphyrinogen III oxidase: DLM_3010.
8. Coproporphyrin III <=> Fe-coproporphyrin III. Fe-coproporphyrin III + 2 H+ <=> Coproporphyrin III + Fe2+ (R11329, EC 4.99.1.9). Catalysed by protoporphyrin/coproporphyrin ferrochelatase: DLM_1800.
9. Fe-coproporphyrin III <=> Heme. Reaction R11522. No gene is listed for this step.

## Methylcitrate cycle (module M00982, partly present)
1. Oxaloacetate + Propanoyl-CoA <=> 2-Methylcitrate. 2-Methylcitrate + CoA <=> Propanoyl-CoA + Oxaloacetate + H2O (R00931, EC 2.3.3.5). Catalysed by 2-methylcitrate synthase: DLM_1435.
2. 2-Methylcitrate <=> 2-Methyl-trans-aconitate. 2-Methylcitrate <=> 2-Methyl-trans-aconitate + H2O (R11263, EC 4.2.1.117). Catalysed by 2-methylcitrate dehydratase (2-methyl-trans-aconitate forming): DLM_1434.
3. 2-Methyl-trans-aconitate <=> (Z)-But-2-ene-1,2,3-tricarboxylate (R11264, EC 5.3.3.-). Catalysed by 2-methylaconitate isomerase: DLM_1433.
4. (Z)-But-2-ene-1,2,3-tricarboxylate <=> (2S,3R)-3-Hydroxybutane-1,2,3-tricarboxylate. (2S,3R)-3-Hydroxybutane-1,2,3-tricarboxylate <=> (Z)-But-2-ene-1,2,3-tricarboxylate + H2O (R04425, EC 4.2.1.99). Catalysed by aconitate hydratase 2 / 2-methylisocitrate dehydratase: DLM_2020; aconitate hydratase A / 2-methylisocitrate dehydratase: DLM_2188.
5. (2S,3R)-3-Hydroxybutane-1,2,3-tricarboxylate <=> Succinate. (2S,3R)-3-Hydroxybutane-1,2,3-tricarboxylate <=> Pyruvate + Succinate (R00409, EC 4.1.3.30). Catalysed by isocitrate/methylisocitrate lyase: DLM_3027; methylisocitrate lyase: DLM_1436.
6. Succinate <=> Fumarate. Reaction R02164 (DLM_0350, DLM_0351, DLM_0349), as in step 8 of module M00009.
7. Fumarate <=> (S)-Malate. Reaction R01082 (DLM_2933, DLM_2187), as in step 9 of module M00009.
8. (S)-Malate <=> Oxaloacetate. Reaction R00342 (DLM_0346), as in step 6 of module M00012.

## Ubiquinone biosynthesis, prokaryotes, chorismate (+ polyprenyl-PP) => ubiquinol (module M00117, partly present)
1. Chorismate <=> 4-Hydroxybenzoate. Reaction R01302. No gene is listed for this step.
2. 4-Hydroxybenzoate + all-trans-Polyprenyl diphosphate <=> 4-Hydroxy-3-polyprenylbenzoate. Reaction R05000. No gene is listed for this step.
3. 4-Hydroxy-3-polyprenylbenzoate <=> 2-Polyprenylphenol. 2-Polyprenylphenol + CO2 <=> 4-Hydroxy-3-polyprenylbenzoate (R04985, EC 4.1.1.98). Catalysed by 4-hydroxy-3-polyprenylbenzoate decarboxylase: DLM_4469; flavin prenyltransferase: DLM_0250.
4. 2-Polyprenylphenol <=> 2-Polyprenyl-6-hydroxyphenol. 2-Polyprenylphenol + NADPH + H+ + Oxygen <=> 2-Polyprenyl-6-hydroxyphenol + NADP+ + H2O (R08768, EC 1.14.13.240). Catalysed by 2-polyprenylphenol 6-hydroxylase: DLM_0989.
5. 2-Polyprenyl-6-hydroxyphenol <=> 2-Polyprenyl-6-methoxyphenol. 2-Polyprenyl-6-hydroxyphenol + S-Adenosyl-L-methionine <=> 2-Polyprenyl-6-methoxyphenol + S-Adenosyl-L-homocysteine (R08769, EC 2.1.1.222). Catalysed by 2-polyprenyl-6-hydroxyphenyl methylase / 3-demethylubiquinone-9 3-methyltransferase: DLM_0330.
6. 2-Polyprenyl-6-methoxyphenol <=> 2-Methoxy-6-all-trans-polyprenyl-1,4-benzoquinol. 2-Polyprenyl-6-methoxyphenol + Oxygen <=> 2-Methoxy-6-all-trans-polyprenyl-1,4-benzoquinol + H2O (R12658, EC 1.14.13.-). Catalysed by 2-octaprenyl-6-methoxyphenol hydroxylase: DLM_0988.
7. 2-Methoxy-6-all-trans-polyprenyl-1,4-benzoquinol <=> 5-Methoxy-2-methyl-3-(all-trans-polyprenyl)benzene-1,4-diol. S-Adenosyl-L-methionine + 2-Methoxy-6-all-trans-polyprenyl-1,4-benzoquinol <=> S-Adenosyl-L-homocysteine + 5-Methoxy-2-methyl-3-(all-trans-polyprenyl)benzene-1,4-diol (R09737, EC 2.1.1.201). Catalysed by demethylmenaquinone methyltransferase / 2-methoxy-6-polyprenyl-1,4-benzoquinol methylase: DLM_0172.
8. 5-Methoxy-2-methyl-3-(all-trans-polyprenyl)benzene-1,4-diol <=> 3-Demethylubiquinol. 5-Methoxy-2-methyl-3-(all-trans-polyprenyl)benzene-1,4-diol + Reduced acceptor + Oxygen <=> 3-Demethylubiquinol + Acceptor + H2O (R12067, EC 1.14.99.60). Catalysed by 3-demethoxyubiquinol 3-hydroxylase: DLM_3157; 3-demethoxyubiquinol 3-hydroxylase: DLM_0315.
9. 3-Demethylubiquinol <=> Ubiquinol. S-Adenosyl-L-methionine + 3-Demethylubiquinol <=> S-Adenosyl-L-homocysteine + Ubiquinol (R12657, EC 2.1.1.64). Catalysed by 2-polyprenyl-6-hydroxyphenyl methylase / 3-demethylubiquinone-9 3-methyltransferase: DLM_0330.

## Phenylacetate degradation, phenylaxetate => acetyl-CoA/succinyl-CoA (module M00878, partly present)
1. Phenylacetic acid <=> Phenylacetyl-CoA. ATP + Phenylacetic acid + CoA <=> AMP + Diphosphate + Phenylacetyl-CoA (R02539, EC 6.2.1.30). Catalysed by phenylacetate-CoA ligase: DLM_3143.
2. Phenylacetyl-CoA <=> 2-(1,2-Epoxy-1,2-dihydrophenyl)acetyl-CoA. Phenylacetyl-CoA + Oxygen + NADPH + H+ <=> 2-(1,2-Epoxy-1,2-dihydrophenyl)acetyl-CoA + H2O + NADP+ (R09838, EC 1.14.13.149). Catalysed by ring-1,2-phenylacetyl-CoA epoxidase subunit PaaA: DLM_3142; ring-1,2-phenylacetyl-CoA epoxidase subunit PaaB: DLM_3141; ring-1,2-phenylacetyl-CoA epoxidase subunit PaaC: DLM_3140; ring-1,2-phenylacetyl-CoA epoxidase subunit PaaD: DLM_3139; ring-1,2-phenylacetyl-CoA epoxidase subunit PaaE: DLM_3138.
3. 2-(1,2-Epoxy-1,2-dihydrophenyl)acetyl-CoA <=> 2-Oxepin-2(3H)-ylideneacetyl-CoA (R09837, EC 5.3.3.18). Catalysed by 2-(1,2-epoxy-1,2-dihydrophenyl)acetyl-CoA isomerase: DLM_3145.
4. 2-Oxepin-2(3H)-ylideneacetyl-CoA <=> 3-Oxo-5,6-dehydrosuberyl-CoA semialdehyde. Reaction R09836. No gene is listed for this step.
5. 3-Oxo-5,6-dehydrosuberyl-CoA semialdehyde <=> 3-Oxo-5,6-dehydrosuberyl-CoA. Reaction R09820. No gene is listed for this step.
6. 3-Oxo-5,6-dehydrosuberyl-CoA <=> 5-Carboxy-2-pentenoyl-CoA. 3-Oxo-5,6-dehydrosuberyl-CoA + CoA <=> 5-Carboxy-2-pentenoyl-CoA + Acetyl-CoA (R09839, EC 2.3.1.223). Catalysed by 2-(1,2-epoxy-1,2-dihydrophenyl)acetyl-CoA isomerase: DLM_3145.
7. 5-Carboxy-2-pentenoyl-CoA <=> (3S)-3-Hydroxyadipyl-CoA. 5-Carboxy-2-pentenoyl-CoA + H2O <=> (3S)-3-Hydroxyadipyl-CoA (R06942, EC 4.2.1.17). Catalysed by enoyl-CoA hydratase: DLM_3134, DLM_3564.
8. (3S)-3-Hydroxyadipyl-CoA <=> 3-Oxoadipyl-CoA. (3S)-3-Hydroxyadipyl-CoA + NAD+ <=> 3-Oxoadipyl-CoA + NADH + H+ (R06941, EC 1.1.1.157). Catalysed by 3-hydroxybutyryl-CoA dehydrogenase: DLM_2548, DLM_3144, DLM_3563.
9. 3-Oxoadipyl-CoA <=> Succinyl-CoA. Succinyl-CoA + Acetyl-CoA <=> CoA + 3-Oxoadipyl-CoA (R00829, EC 2.3.1.16). Catalysed by acetyl-CoA acyltransferase: DLM_1064.

## Leucine degradation, leucine => acetoacetate + acetyl-CoA (module M00036, partly present)
1. L-Leucine <=> 4-Methyl-2-oxopentanoate. L-Leucine + 2-Oxoglutarate <=> 4-Methyl-2-oxopentanoate + L-Glutamate (R01090, EC 2.6.1.42). Catalysed by branched-chain amino acid aminotransferase: DLM_2281.
2. 4-Methyl-2-oxopentanoate + Enzyme N6-(lipoyl)lysine => [Dihydrolipoyllysine-residue (2-methylpropanoyl)transferase] S-(3-methylbutanoyl)dihydrolipoyllysine. Reaction R07601 then R07602. No gene is listed for this step.
3. [Dihydrolipoyllysine-residue (2-methylpropanoyl)transferase] S-(3-methylbutanoyl)dihydrolipoyllysine <=> 3-Methylbutanoyl-CoA + Enzyme N6-(dihydrolipoyl)lysine. Reaction R04097. No gene is listed for this step.
4. Enzyme N6-(dihydrolipoyl)lysine <=> Enzyme N6-(lipoyl)lysine. Reaction R07618 (DLM_0358, DLM_3771), as in step 6 of module M00009.
5. From the product of step 3: 3-Methylbutanoyl-CoA <=> 3-Methylcrotonyl-CoA. 3-Methylbutanoyl-CoA + FAD <=> 3-Methylcrotonyl-CoA + FADH2 (R04095, EC 1.3.8.4, 1.3.8.7). Catalysed by acyl-CoA dehydrogenase: DLM_0913; isovaleryl-CoA dehydrogenase: DLM_0700.
6. 3-Methylcrotonyl-CoA <=> 3-Methylglutaconyl-CoA. ATP + 3-Methylcrotonyl-CoA + HCO3- <=> ADP + Orthophosphate + 3-Methylglutaconyl-CoA (R04138, EC 6.4.1.4). Catalysed by 3-methylcrotonyl-CoA carboxylase alpha subunit: DLM_0697; 3-methylcrotonyl-CoA carboxylase beta subunit: DLM_0699.
7. 3-Methylglutaconyl-CoA <=> (S)-3-Hydroxy-3-methylglutaryl-CoA. (S)-3-Hydroxy-3-methylglutaryl-CoA <=> 3-Methylglutaconyl-CoA + H2O (R02085, EC 4.2.1.18). Catalysed by methylglutaconyl-CoA hydratase: DLM_0698, DLM_2435.
8. (S)-3-Hydroxy-3-methylglutaryl-CoA <=> Acetoacetate. (S)-3-Hydroxy-3-methylglutaryl-CoA <=> Acetyl-CoA + Acetoacetate (R01360, EC 4.1.3.4). Catalysed by hydroxymethylglutaryl-CoA lyase: DLM_0696.

## Arginine biosynthesis, glutamate => acetylcitrulline => arginine (module M00845, partly present)
1. L-Glutamate <=> N-Acetyl-L-glutamate. Acetyl-CoA + L-Glutamate <=> CoA + N-Acetyl-L-glutamate (R00259, EC 2.3.1.1). Catalysed by glutamate N-acetyltransferase / amino-acid N-acetyltransferase: DLM_4504; amino-acid N-acetyltransferase: DLM_0233; N-acetylglutamate synthase: DLM_2026.
2. N-Acetyl-L-glutamate <=> N-Acetyl-L-glutamate 5-phosphate. ATP + N-Acetyl-L-glutamate <=> ADP + N-Acetyl-L-glutamate 5-phosphate (R02649, EC 2.7.2.8). Catalysed by acetylglutamate kinase: DLM_4523.
3. N-Acetyl-L-glutamate 5-phosphate <=> N-Acetyl-L-glutamate 5-semialdehyde. N-Acetyl-L-glutamate 5-semialdehyde + Orthophosphate + NADP+ <=> N-Acetyl-L-glutamate 5-phosphate + NADPH + H+ (R03443, EC 1.2.1.38). Catalysed by N-acetyl-gamma-glutamyl-phosphate reductase: DLM_3329.
4. N-Acetyl-L-glutamate 5-semialdehyde <=> N-Acetylornithine. Reaction R02283. No gene is listed for this step.
5. N-Acetylornithine + Carbamoyl phosphate <=> N-Acetyl-L-citrulline. Reaction R07245. No gene is listed for this step.
6. N-Acetyl-L-citrulline <=> L-Citrulline. N-Acetyl-L-citrulline + H2O <=> Acetate + L-Citrulline (R09107, EC 3.5.1.16). Catalysed by acetylornithine deacetylase: DLM_1155, DLM_1653.
7. L-Citrulline + L-Aspartate <=> N-(L-Arginino)succinate. Reaction R01954 (DLM_1111), as in step 2 of module M00844.
8. N-(L-Arginino)succinate <=> L-Arginine + Fumarate. Reaction R01086 (DLM_4130), as in step 3 of module M00844.

## Thiamine biosynthesis, prokaryotes, AIR (+ DXP/glycine) => TMP/TPP (module M00895, partly present)
1. Sulfur-carrier protein <=> Adenylyl-[sulfur-carrier protein]. Reaction R07459. No gene is listed for this step.
2. Adenylyl-[sulfur-carrier protein] <=> Thiocarboxy-[sulfur-carrier protein]. Reaction R07461. No gene is listed for this step.
3. New starting compound: Glycine <=> Iminoglycine. Glycine + Oxygen <=> Iminoglycine + Hydrogen peroxide (R07463, EC 1.4.3.19). Catalysed by glycine oxidase: DLM_4000.
4. 1-Deoxy-D-xylulose 5-phosphate + Iminoglycine + Thiocarboxy-[sulfur-carrier protein] <=> 2-[(2R,5Z)-2-Carboxy-4-methylthiazol-5(2H)-ylidene]ethyl phosphate. 1-Deoxy-D-xylulose 5-phosphate + Iminoglycine + Thiocarboxy-[sulfur-carrier protein] <=> 2-[(2R,5Z)-2-Carboxy-4-methylthiazol-5(2H)-ylidene]ethyl phosphate + Sulfur-carrier protein + 2 H2O (R10247, EC 2.8.1.10). Catalysed by thiazole synthase: DLM_0131.
5. 2-[(2R,5Z)-2-Carboxy-4-methylthiazol-5(2H)-ylidene]ethyl phosphate <=> 2-(2-Carboxy-4-methylthiazol-5-yl)ethyl phosphate. Reaction R09977. No gene is listed for this step.
6. New starting compound: Aminoimidazole ribotide <=> 4-Amino-2-methyl-5-(phosphooxymethyl)pyrimidine. Aminoimidazole ribotide + S-Adenosyl-L-methionine <=> 4-Amino-2-methyl-5-(phosphooxymethyl)pyrimidine + 5'-Deoxyadenosine + L-Methionine + Formate + CO (R03472, EC 4.1.99.17). Catalysed by phosphomethylpyrimidine synthase: DLM_3970.
7. 4-Amino-2-methyl-5-(phosphooxymethyl)pyrimidine <=> 4-Amino-5-hydroxymethyl-2-methylpyrimidine diphosphate. ATP + 4-Amino-2-methyl-5-(phosphooxymethyl)pyrimidine <=> ADP + 4-Amino-5-hydroxymethyl-2-methylpyrimidine diphosphate (R04509, EC 2.7.4.7). Catalysed by hydroxymethylpyrimidine/phosphomethylpyrimidine kinase: DLM_3992.
8. 4-Amino-5-hydroxymethyl-2-methylpyrimidine diphosphate + 2-(2-Carboxy-4-methylthiazol-5-yl)ethyl phosphate <=> Thiamin monophosphate. 4-Amino-5-hydroxymethyl-2-methylpyrimidine diphosphate + 2-(2-Carboxy-4-methylthiazol-5-yl)ethyl phosphate <=> Thiamin monophosphate + Diphosphate + CO2 (R10712, EC 2.5.1.3). Catalysed by thiamine-phosphate pyrophosphorylase: DLM_3991.
9. Thiamin monophosphate <=> Thiamin diphosphate. ATP + Thiamin monophosphate <=> ADP + Thiamin diphosphate (R00617, EC 2.7.4.16). Catalysed by thiamine-monophosphate kinase: DLM_1999.

## Ubiquinone biosynthesis, O2-independent, prokaryotes, chorismate (+ polyprenyl-PP) => ubiquinol (module M00989, partly present)
1. Chorismate <=> 4-Hydroxybenzoate. Reaction R01302. No gene is listed for this step.
2. 4-Hydroxybenzoate + all-trans-Polyprenyl diphosphate <=> 4-Hydroxy-3-polyprenylbenzoate. Reaction R05000. No gene is listed for this step.
3. 4-Hydroxy-3-polyprenylbenzoate <=> 2-Polyprenylphenol. Reaction R04985 (DLM_4469, DLM_0250), as in step 3 of module M00117.
4. 2-Polyprenylphenol <=> 2-Polyprenyl-6-hydroxyphenol. 2-Polyprenylphenol + Prephenate + Acceptor <=> 2-Polyprenyl-6-hydroxyphenol + Phenylpyruvate + CO2 + Reduced acceptor (R13439, EC 1.97.1.15). Catalysed by 2-(all-trans-polyprenyl)phenol 6-hydroxylase (prephenate) UbiU: DLM_3431; 2-(all-trans-polyprenyl)phenol 6-hydroxylase (prephenate) UbiV: DLM_3432.
5. 2-Polyprenyl-6-hydroxyphenol <=> 2-Polyprenyl-6-methoxyphenol. Reaction R08769 (DLM_0330), as in step 5 of module M00117.
6. 2-Polyprenyl-6-methoxyphenol <=> 2-Methoxy-6-all-trans-polyprenyl-1,4-benzoquinol. 2-Polyprenyl-6-methoxyphenol + Prephenate + Acceptor <=> 2-Methoxy-6-all-trans-polyprenyl-1,4-benzoquinol + Phenylpyruvate + CO2 + Reduced acceptor (R13440, EC 1.97.1.15). Catalysed by 2-(all-trans-polyprenyl)phenol 6-hydroxylase (prephenate) UbiU: DLM_3431; 2-(all-trans-polyprenyl)phenol 6-hydroxylase (prephenate) UbiV: DLM_3432.
7. 2-Methoxy-6-all-trans-polyprenyl-1,4-benzoquinol <=> 5-Methoxy-2-methyl-3-(all-trans-polyprenyl)benzene-1,4-diol. Reaction R09737 (DLM_0172), as in step 7 of module M00117.
8. 5-Methoxy-2-methyl-3-(all-trans-polyprenyl)benzene-1,4-diol <=> 3-Demethylubiquinol. 5-Methoxy-2-methyl-3-(all-trans-polyprenyl)benzene-1,4-diol + Prephenate + Acceptor <=> 3-Demethylubiquinol + Phenylpyruvate + CO2 + Reduced acceptor (R13441, EC 1.97.1.15). Catalysed by 2-(all-trans-polyprenyl)phenol 6-hydroxylase (prephenate) UbiU: DLM_3431; 2-(all-trans-polyprenyl)phenol 6-hydroxylase (prephenate) UbiV: DLM_3432.
9. 3-Demethylubiquinol <=> Ubiquinol. Reaction R12657 (DLM_0330), as in step 9 of module M00117.

## Ornithine biosynthesis, glutamate => ornithine (module M00028, partly present)
1. L-Glutamate <=> N-Acetyl-L-glutamate. Reaction R00259 (DLM_4504, DLM_0233, DLM_2026), as in step 1 of module M00845.
2. N-Acetyl-L-glutamate <=> N-Acetyl-L-glutamate 5-phosphate. Reaction R02649 (DLM_4523), as in step 2 of module M00845.
3. N-Acetyl-L-glutamate 5-phosphate <=> N-Acetyl-L-glutamate 5-semialdehyde. Reaction R03443 (DLM_3329), as in step 3 of module M00845.
4. N-Acetyl-L-glutamate 5-semialdehyde <=> N-Acetylornithine. Reaction R02283. No gene is listed for this step.
5. N-Acetylornithine <=> L-Ornithine. N-Acetylornithine + H2O <=> Acetate + L-Ornithine (R00669, EC 3.5.1.16). Catalysed by acetylornithine deacetylase: DLM_1155, DLM_1653. Alternatively: N-Acetylornithine + L-Glutamate <=> L-Ornithine + N-Acetyl-L-glutamate (R02282, EC 2.3.1.35). Catalysed by glutamate N-acetyltransferase / amino-acid N-acetyltransferase: DLM_4504.

## Pyridoxal phosphate biosynthesis, erythrose-4P => pyridoxal-P (module M00124, partly present)
1. D-Erythrose 4-phosphate <=> 4-Phospho-D-erythronate. Reaction R01825. No gene is listed for this step.
2. 4-Phospho-D-erythronate <=> 2-Oxo-3-hydroxy-4-phosphobutanoate. Reaction R04210. No gene is listed for this step.
3. 2-Oxo-3-hydroxy-4-phosphobutanoate <=> O-Phospho-4-hydroxy-L-threonine. O-Phospho-4-hydroxy-L-threonine + 2-Oxoglutarate <=> 2-Oxo-3-hydroxy-4-phosphobutanoate + L-Glutamate (R05085, EC 2.6.1.52). Catalysed by phosphoserine aminotransferase: DLM_1820.
4. O-Phospho-4-hydroxy-L-threonine <=> 2-Amino-3-oxo-4-phosphonooxybutyrate. O-Phospho-4-hydroxy-L-threonine + NAD+ <=> 2-Amino-3-oxo-4-phosphonooxybutyrate + NADH + H+ (R05681, EC 1.1.1.262). Catalysed by 4-hydroxythreonine-4-phosphate dehydrogenase: DLM_4346.
5. 2-Amino-3-oxo-4-phosphonooxybutyrate <=> 3-Amino-2-oxopropyl phosphate. 2-Amino-3-oxo-4-phosphonooxybutyrate <=> 3-Amino-2-oxopropyl phosphate + CO2 (R07406, EC 1.1.1.262). Catalysed by 4-hydroxythreonine-4-phosphate dehydrogenase: DLM_4346.
6. 3-Amino-2-oxopropyl phosphate <=> Pyridoxine phosphate. 3-Amino-2-oxopropyl phosphate + 1-Deoxy-D-xylulose 5-phosphate <=> Pyridoxine phosphate + Orthophosphate + 2 H2O (R05838, EC 2.6.99.2). Catalysed by pyridoxine 5-phosphate synthase: DLM_1449.
7. Pyridoxine phosphate <=> Pyridoxal phosphate. Pyridoxine phosphate + Oxygen <=> Hydrogen peroxide + Pyridoxal phosphate (R00278, EC 1.4.3.5). Catalysed by pyridoxamine 5'-phosphate oxidase: DLM_4055.

## Purine degradation, xanthine => urea (module M00546, partly present)
1. Xanthine <=> Urate. Reaction R02103 or R02107. No gene is listed for this step.
2. Urate <=> 5-Hydroxyisourate. Urate + NADH + H+ + Oxygen <=> 5-Hydroxyisourate + NAD+ + H2O (R09514, EC 1.14.13.113). Catalysed by FAD-dependent urate hydroxylase: DLM_1384.
